One subsystem of Lactobacillus paracasei strain DSM 20207 (Tjmoutinho/Lactobacillus), a genome-scale metabolic model of Lacticaseibacillus paracasei: 10 reactions and 9 genes.
The model file names no subsystems; reactions are grouped by the subsystem or pathway that their identifiers have in BiGG, VMH, KEGG or MetaCyc, so a group may be only a fragment of its pathway.

1. N-Ribosylnicotinamide:orthophosphate ribosyltransferase, EC 2.4.2.1
   Phosphate + N-Ribosylnicotinamide <-> H+ + Nicotinamide + Ribose 1-phosphate  (cytosol)
   Genes: 1597_._16_._peg_._1871

2. Nicotinamide amidohydrolase, EC 3.5.1.19, 3.5.1.4
   H2O + Nicotinamide -> NH3 + Niacin  (cytosol)
   Genes: 1597_._16_._peg_._2290

3. Nicotinate D-ribonucleoside:orthophosphate ribosyltransferase, EC 2.4.2.1
   Phosphate + Nicotinate D-ribonucleoside <-> H+ + Niacin + Ribose 1-phosphate  (cytosol)
   Genes: 1597_._16_._peg_._1871

4. Nicotinate D-ribonucleotide:diphosphate phosphoribosyltransferase, EC 2.4.2.11
   PPi + Nicotinate ribonucleotide <-> PRPP + Niacin  (cytosol)
   Genes: 1597_._16_._peg_._2291 or 1597_._16_._peg_._2623

5. Nicotinate-nucleotide:pyrophosphate phosphoribosyltransferase (carboxylating), EC 2.4.2.19
   H+ + PRPP + Quinolinate -> CO2 + PPi + Nicotinate ribonucleotide  (cytosol)
   Genes: 1597_._16_._peg_._2668

6. ATP:nicotinamide-nucleotide adenylyltransferase, EC 2.7.7.1, 2.7.7.18
   ATP + Nicotinate ribonucleotide <-> PPi + Deamido-NAD  (cytosol)
   Genes: 1597_._16_._peg_._398 or 1597_._16_._peg_._398

7. deamido-NAD+:ammonia ligase (AMP-forming), EC 6.3.1.5, 6.3.5.1
   ATP + NH3 + Deamido-NAD -> NAD + PPi + AMP + 2 H+  (cytosol)
   Genes: 1597_._16_._peg_._2621

8. ATP:N-ribosylnicotinamide 5'-phosphotransferase, EC 2.7.1.22
   ATP + N-Ribosylnicotinamide <-> ADP + H+ + Nicotinamide ribonucleotide  (cytosol)
   Genes: 1597_._16_._peg_._519

9. ATP:nicotinamide-nucleotide adenylyltransferase, EC 2.7.7.1, 2.7.7.18
   ATP + Nicotinamide ribonucleotide <-> NAD + PPi  (cytosol)
   Genes: 1597_._16_._peg_._398

10. ATP:NAD+ 2'-phosphotransferase, EC 2.7.1.23
   ATP + NAD <-> NADP + ADP + H+  (cytosol)
   Genes: 1597_._16_._peg_._1105

Genes: 1597_._16_._peg_._2668, 1597_._16_._peg_._2290, 1597_._16_._peg_._398, 1597_._16_._peg_._1871, 1597_._16_._peg_._2291, 1597_._16_._peg_._2623, 1597_._16_._peg_._519, 1597_._16_._peg_._1105, 1597_._16_._peg_._2621

Subsystem: Nicotinate and nicotinamide metabolism